Cardiolipin Biosynthesis CL(22:5(7Z,10Z,13Z,16Z,19Z)/18:2(9Z,12Z)/18:4(6Z,9Z,12Z,15Z)/16:0) (SMP0243488)

Organism: Homo sapiens
Category: Metabolite Pathway / Metabolic

Summary:
Cardiolipin (CL) is an important component of the inner mitochondrial membrane where it constitutes about 20% of the total lipid composition. It is essential for the optimal function of numerous enzymes that are involved in mitochondrial energy metabolism (Wikipedia). Cardiolipin biosynthesis occurs mainly in the mitochondria, but there also exists an alternative synthesis route for CDP-diacylglycerol that takes place in the endoplasmic reticulum. This second route may supplement this pathway. All membrane-localized enzymes are coloured dark green in the image. First, dihydroxyacetone phosphate (or glycerone phosphate) from glycolysis is used by the cytosolic enzyme glycerol-3-phosphate dehydrogenase [NAD(+)] to synthesize sn-glycerol 3-phosphate. Second, the mitochondrial outer membrane enzyme glycerol-3-phosphate acyltransferase esterifies an acyl-group to the sn-1 position of sn-glycerol 3-phosphate to form 1-acyl-sn-glycerol 3-phosphate (lysophosphatidic acid or LPA). Third, the enzyme 1-acyl-sn-glycerol-3-phosphate acyltransferase converts LPA into phosphatidic acid (PA or 1,2-diacyl-sn-glycerol 3-phosphate) by esterifying an acyl-group to the sn-2 position of the glycerol backbone. PA is then transferred to the inner mitochondrial membrane to continue cardiolipin synthesis. Fourth, magnesium-dependent phosphatidate cytidylyltransferase catalyzes the conversion of PA into CDP-diacylglycerol. Fifth, CDP-diacylglycerol--glycerol-3-phosphate 3-phosphatidyltransferase synthesizes phosphatidylglycerophosphate (PGP). Sixth, phosphatidylglycerophosphatase and protein-tyrosine phosphatase dephosphorylates PGP to form phosphatidylglycerol (PG). Last, cardiolipin synthase catalyzes the synthesis of cardiolipin by transferring a phosphatidyl group from a second CDP-diacylglycerol to PG. It requires a divalent metal cation cofactor.

Reactions among these elements:
1. Dihydroxyacetone phosphate + NADH => Glycerol 3-phosphate + NAD; catalysed by Glycerol-3-phosphate dehydrogenase [NAD(+)], cytoplasmic (GPD1)
2. Clupanodonoyl-CoA + Glycerol 3-phosphate => Coenzyme A + LysoPA(22:5(7Z,10Z,13Z,16Z,19Z)/0:0); catalysed by Glycerol-3-phosphate acyltransferase (GPAM)
3. LysoPA(22:5(7Z,10Z,13Z,16Z,19Z)/0:0) + Linoleoyl-CoA => PA(22:5(7Z,10Z,13Z,16Z,19Z)/18:2(9Z,12Z)) + Coenzyme A; catalysed by 1-Acyl-sn-glycerol-3-phosphate acyltransferase epsilon (AGPAT5)
4. Cytidine triphosphate + PA(22:5(7Z,10Z,13Z,16Z,19Z)/18:2(9Z,12Z)) => Pyrophosphate + CDP-DG(22:5(7Z,10Z,13Z,16Z,19Z)/18:2(9Z,12Z)); catalysed by Phosphatidate cytidylyltransferase 2 (CDS2)
5. CDP-DG(22:5(7Z,10Z,13Z,16Z,19Z)/18:2(9Z,12Z)) + Glycerol 3-phosphate => PGP(22:5(7Z,10Z,13Z,16Z,19Z)/18:2(9Z,12Z)) + Cytidine monophosphate; catalysed by CDP-diacylglycerol--glycerol-3-phosphate 3-phosphatidyltransferase, mitochondrial (PGS1)

Proteins:
Glycerol-3-phosphate dehydrogenase [NAD(+)], cytoplasmic (GPD1, P21695); 1-Acyl-sn-glycerol-3-phosphate acyltransferase epsilon (AGPAT5, Q9NUQ2); Phosphatidate cytidylyltransferase 2 (CDS2, O95674); CDP-diacylglycerol--glycerol-3-phosphate 3-phosphatidyltransferase, mitochondrial (PGS1, Q32NB8); Phosphatidylglycerophosphatase and protein-tyrosine phosphatase 1 (PTPMT1, Q8WUK0); Cardiolipin synthase (CRLS1, Q9UJA2); Glycerol-3-phosphate acyltransferase

Genes in the diagram:
GPAM

Metabolites:
CDP-DG(22:5(7Z,10Z,13Z,16Z,19Z)/18:2(9Z,12Z)); Clupanodonoyl-CoA; Coenzyme A; Cytidine monophosphate; Cytidine triphosphate; Dihydroxyacetone phosphate; Glycerol 3-phosphate; Hydrogen Ion; Linoleoyl-CoA; LysoPA(22:5(7Z,10Z,13Z,16Z,19Z)/0:0); NAD; NADH; PA(22:5(7Z,10Z,13Z,16Z,19Z)/18:2(9Z,12Z)); PG(16:0/16:0); PGP(22:5(7Z,10Z,13Z,16Z,19Z)/18:2(9Z,12Z)); Phosphate; Pyrophosphate; Water

References:
PMID 16678169, PMID 21173190, PMID 22409430, PMID 18238778, PMID 24549054, PMID 7772607, PMID 14702039, PMID 17974005